One subsystem of Lactobacillus helveticus CNRZ32 (Tjmoutinho/Lactobacillus), a genome-scale metabolic model of Lactobacillus helveticus CNRZ32: 37 reactions and 37 genes.
The model file names no subsystems; reactions are grouped by the subsystem or pathway that their identifiers have in BiGG, VMH, KEGG or MetaCyc, so a group may be only a fragment of its pathway.

1. ATP:CMP phosphotransferase, EC 2.7.4.14, 2.7.4.25
   ATP + CMP + H+ ⇌ ADP + CDP  (cytosol)
   Genes: 326425_._4_._peg_._1262

2. 2'-Deoxycytidine diphosphate:oxidized-thioredoxin 2'-oxidoreductase, EC 1.17.4.1
   CDP + trdrd → H2O + dCDP + trdox  (cytosol)
   Genes: 326425_._4_._peg_._397 and 326425_._4_._peg_._398 and 326425_._4_._peg_._399

3. ATP:dCMP phosphotransferase, EC 2.7.4.14, 2.7.4.25
   ATP + H+ + dCMP ⇌ ADP + dCDP  (cytosol)
   Genes: 326425_._4_._peg_._1262

4. NADPH:oxidized-thioredoxin oxidoreductase, EC 1.6.4.5, 1.8.1.9
   NADPH + H+ + trdox ⇌ NADP + trdrd  (cytosol)
   Genes: 326425_._4_._peg_._2080 or 326425_._4_._peg_._2114

5. 2'-Deoxyuridine 5'-triphosphate:oxydized-thioredoxin 2'-oxidoreductase, EC 1.17.4.2
   CTP + trdrd → H2O + dCTP + trdox  (cytosol)
   Genes: 326425_._4_._peg_._206

6. 2'-Deoxyuridine 5'-triphosphate:oxydized-thioredoxin 2'-oxidoreductase, EC 1.17.4.2
   UTP + trdrd → H2O + dUTP + trdox  (cytosol)
   Genes: 326425_._4_._peg_._206

7. dUTP nucleotidohydrolase, EC 3.6.1.19, 3.6.1.23
   H2O + dUTP → PPi + 2 H+ + dUMP  (cytosol)
   Genes: 326425_._4_._peg_._2232

8. ATP:deoxyuridine 5'-phosphotransferase, EC 2.7.1.21
   ATP + Deoxyuridine ⇌ ADP + H+ + dUMP  (cytosol)
   Genes: 326425_._4_._peg_._992

9. ATP:dUMP phosphotransferase, EC 2.7.4.4, 2.7.4.9
   ATP + H+ + dUMP ⇌ ADP + dUDP  (cytosol)
   Genes: 326425_._4_._peg_._1730

10. 2'-Deoxyuridine 5'-monophosphate phosphohydrolase, EC 3.1.3.5
   H2O + dUMP → Phosphate + Deoxyuridine  (cytosol)
   Genes: 326425_._4_._peg_._1856 or 326425_._4_._peg_._1859

11. deoxyuridine:orthophosphate 2-deoxy-D-ribosyltransferase, EC 2.4.2.1, 2.4.2.23, 2.4.2.3
   Phosphate + Deoxyuridine ⇌ Uracil + deoxyribose-1-phosphate  (cytosol)
   Genes: 326425_._4_._peg_._336

12. uracil hydro-lyase (adding D-ribose 5-phosphate;pseudouridine-5'-phosphate-forming), EC 3.2.-.-, 4.2.1.70
   Uracil + ribose-5-phosphate → H2O + Pseudouridine 5'-phosphate  (cytosol)
   Genes: 326425_._4_._peg_._1018 and 326425_._4_._peg_._1259 and 326425_._4_._peg_._1502

13. UMP:diphosphate phospho-alpha-D-ribosyltransferase, EC 2.4.2.9
   Uracil + PRPP → PPi + H+ + UMP  (cytosol)
   Genes: (326425_._4_._peg_._1771 or 326425_._4_._peg_._800) and 326425_._4_._peg_._996

14. Uridine 5'-monophosphate phosphohydrolase, EC 3.1.3.5
   H2O + UMP → Phosphate + Uridine  (cytosol)
   Genes: 326425_._4_._peg_._1856 or 326425_._4_._peg_._1859

15. Uridine:phosphate alpha-D-ribosyltransferase, EC 2.4.2.2, 2.4.2.3
   Phosphate + Uridine ⇌ Uracil + Ribose 1-phosphate  (cytosol)
   Genes: 326425_._4_._peg_._336 or 326425_._4_._peg_._1328

16. Cytidine:orthophosphate alpha-D-ribosyltransferase, EC 2.4.2.2
   Phosphate + Cytidine ⇌ Cytosine + Ribose 1-phosphate  (cytosol)
   Genes: 326425_._4_._peg_._336

17. ATP:UMP phosphotransferase, EC 2.7.4.14, 2.7.4.22, 2.7.4.4
   ATP + H+ + UMP ⇌ ADP + UDP  (cytosol)
   Genes: 326425_._4_._peg_._2273 or 326425_._4_._peg_._1730

18. 5,10-Methylenetetrahydrofolate:dUMP C-methyltransferase, EC 2.1.1.45
   5-10-Methylenetetrahydrofolate + dUMP → dTMP + Dihydrofolate  (cytosol)
   Genes: 326425_._4_._peg_._1161

19. Thymidylate 5'-phosphohydrolase, EC 3.1.3.35, 3.1.3.5
   H2O + dTMP → Phosphate + Thymidine  (cytosol)
   Genes: 326425_._4_._peg_._1856 or 326425_._4_._peg_._1859

20. ATP:thymidine 5'-phosphotransferase, EC 2.7.1.21
   ATP + Thymidine ⇌ ADP + H+ + dTMP  (cytosol)
   Genes: 326425_._4_._peg_._992

21. ATP:dTMP phosphotransferase, EC 2.7.4.12, 2.7.4.13, 2.7.4.9
   ATP + H+ + dTMP ⇌ ADP + dTDP  (cytosol)
   Genes: 326425_._4_._peg_._2195

22. 2'-Deoxyuridine 5'-diphosphate:oxidized-thioredoxin 2'-oxidoreductase, EC 1.17.4.1
   UDP + trdrd → H2O + dUDP + trdox  (cytosol)
   Genes: 326425_._4_._peg_._397 and 326425_._4_._peg_._398 and 326425_._4_._peg_._399

23. 2'-Deoxycytidine 5'-monophosphate phosphohydrolase, EC 3.1.3.-, 3.1.3.5
   H2O + dCMP → Phosphate + Deoxycytidine  (cytosol)
   Genes: 326425_._4_._peg_._1856 or 326425_._4_._peg_._1859

24. Deoxycytidine aminohydrolase, EC 3.5.4.14, 3.5.4.5
   H2O + H+ + Deoxycytidine → NH3 + Deoxyuridine  (cytosol)
   Genes: 326425_._4_._peg_._1738 or 326425_._4_._peg_._1740

25. dCMP aminohydrolase, EC 3.5.4.12
   H2O + H+ + dCMP → NH3 + dUMP  (cytosol)
   Genes: 326425_._4_._peg_._2390

26. Orotidine-5'-phosphate:diphosphate phospho-alpha-D-ribosyl-transferase, EC 2.4.2.10
   PRPP + Orotate → PPi + H+ + Orotidylic acid  (cytosol)
   Genes: 326425_._4_._peg_._1774 or 326425_._4_._peg_._1878

27. orotidine-5'-phosphate carboxy-lyase (UMP-forming), EC 4.1.1.23
   H+ + Orotidylic acid → CO2 + UMP  (cytosol)
   Genes: 326425_._4_._peg_._1773

28. (S)-Dihydroorotate amidohydrolase, EC 3.5.2.3
   H2O + S-Dihydroorotate ⇌ H+ + N-Carbamoyl-L-aspartate  (cytosol)
   Genes: 326425_._4_._peg_._1769

29. 2',3'-Cyclic CMP 3'-nucleotidohydrolase, EC 3.1.4.16
   H2O + 2',3'-Cyclic CMP → H+ + 3'-CMP  (cytosol)
   Genes: 326425_._4_._peg_._1249

30. Cytidine-5'-monophosphate phosphohydrolase, EC 3.1.3.5, 3.1.3.91
   H2O + CMP → Phosphate + Cytidine  (cytosol)
   Genes: 326425_._4_._peg_._1856 or 326425_._4_._peg_._1859

31. ITP:cytidine 5'-phosphotransferase, EC 2.7.1.48
   ITP + Cytidine ⇌ CMP + H+ + IDP  (cytosol)
   Genes: 326425_._4_._peg_._1262

32. Cytidine aminohydrolase, EC 3.5.4.5
   H2O + H+ + Cytidine → NH3 + Uridine  (cytosol)
   Genes: 326425_._4_._peg_._1738 or 326425_._4_._peg_._1740

33. 2',3'-Cyclic UMP 3'-nucleotidohydrolase, EC 3.1.4.16
   H2O + 2',3'-Cyclic UMP → H+ + 3'-UMP  (cytosol)
   Genes: 326425_._4_._peg_._1249

34. UTP:L-glutamine amido-ligase (ADP-forming), EC 6.3.4.2
   H2O + ATP + L-Glutamine + UTP → ADP + Phosphate + L-Glutamate + CTP + 2 H+  (cytosol)
   Genes: 326425_._4_._peg_._2367

35. UTP:ammonia ligase(ADP-forming), EC 6.3.4.2
   ATP + NH3 + UTP ⇌ ADP + Phosphate + CTP + 2 H+  (cytosol)
   Genes: 326425_._4_._peg_._2367

36. hydrogen-carbonate:L-glutamine amido-ligase (ADP-forming, carbamate-phosphorylating), EC 6.3.5.5
   H2O + 2 ATP + L-Glutamine + H2CO3 → 2 ADP + Phosphate + L-Glutamate + 2 H+ + Carbamoylphosphate  (cytosol)
   Genes: (326425_._4_._peg_._1500 or 326425_._4_._peg_._1767) and (326425_._4_._peg_._1501 or 326425_._4_._peg_._1768)

37. Carbamoyl-phosphate:L-aspartate carbamoyltransferase, EC 2.1.3.2
   L-Aspartate + Carbamoylphosphate → Phosphate + H+ + N-Carbamoyl-L-aspartate  (cytosol)
   Genes: 326425_._4_._peg_._1770

Genes: 326425_._4_._peg_._1262, 326425_._4_._peg_._1856, 326425_._4_._peg_._1859, 326425_._4_._peg_._206, 326425_._4_._peg_._1773, 326425_._4_._peg_._2390, 326425_._4_._peg_._1774, 326425_._4_._peg_._1878, 326425_._4_._peg_._1769, 326425_._4_._peg_._1249, 326425_._4_._peg_._992, 326425_._4_._peg_._1018, 326425_._4_._peg_._1259, 326425_._4_._peg_._1502, 326425_._4_._peg_._1771, 326425_._4_._peg_._800, 326425_._4_._peg_._996, 326425_._4_._peg_._2367, 326425_._4_._peg_._1770, 326425_._4_._peg_._1500, 326425_._4_._peg_._1767, 326425_._4_._peg_._1501, 326425_._4_._peg_._1768, 326425_._4_._peg_._336, 326425_._4_._peg_._1328, 326425_._4_._peg_._1730, 326425_._4_._peg_._1738, 326425_._4_._peg_._1740, 326425_._4_._peg_._397, 326425_._4_._peg_._398, 326425_._4_._peg_._399, 326425_._4_._peg_._2273, 326425_._4_._peg_._2232, 326425_._4_._peg_._2195, 326425_._4_._peg_._2080, 326425_._4_._peg_._2114, 326425_._4_._peg_._1161

Subsystem: Pyrimidine metabolism